# Metabolic pathways - Zobellella sp. DQSA1 (part 5 of 6)
KEGG pathway zob01100
Organism: Zobellella sp. DQSA1 (Prokaryotes > Bacteria > other Gammaproteobacteria > Zobellella)
Genes are placed on KEGG's reference pathway by orthology. The organism may not use every step.
Only part of this genome's gene assignments is listed here.

Further reactions
N-Acetyl-D-glucosamine <=> N-Acetyl-D-glucosamine 6-phosphate. ATP + N-Acetyl-D-glucosamine <=> ADP + N-Acetyl-D-glucosamine 6-phosphate (R01201, EC 2.7.1.59). Catalysed by N-acetylglucosamine kinase: ACEVBK_06510.
Starch <=> D-Glucose 1-phosphate. Starch + Orthophosphate <=> Amylose + D-Glucose 1-phosphate (R02111, EC 2.4.1.1). Catalysed by pullulanase: pulA (ACEVBK_11375).
D-Glucose 1-phosphate <=> D-Glucose 6-phosphate (R08639, EC 5.4.2.2). Catalysed by phosphoglucomutase: pgm.
Anthranilate <=> Catechol. Anthranilate + Oxygen + NADH + H+ <=> Catechol + Ammonia + CO2 + NAD+ (R00823, EC 1.14.12.1). Catalysed by anthranilate 1,2-dioxygenase (deaminating, decarboxylating) large subunit: antA (ACEVBK_04875); anthranilate 1,2-dioxygenase (deaminating, decarboxylating) small subunit: antB (ACEVBK_04880).
Anthranilate <=> Catechol. Anthranilate + Oxygen + NADPH + H+ <=> Catechol + Ammonia + CO2 + NADP+ (R00825, EC 1.14.12.1). Catalysed by anthranilate 1,2-dioxygenase (deaminating, decarboxylating) large subunit: antA; anthranilate 1,2-dioxygenase (deaminating, decarboxylating) small subunit: antB.
2-Oxoadipate <=> Glutaryl-CoA. 2-Oxoadipate + CoA + NAD+ <=> Glutaryl-CoA + CO2 + NADH + H+ (R01933, EC 1.2.1.-). Catalysed by dihydrolipoyl dehydrogenase: ACEVBK_03845; 2-oxoglutarate dehydrogenase E2 component (dihydrolipoamide succinyltransferase): odhB.
Malonyl-[acyl-carrier protein] + Hexadecanoyl-[acp] <=> 3-Oxostearoyl-[acp]. Hexadecanoyl-[acp] + Malonyl-[acyl-carrier protein] <=> 3-Oxostearoyl-[acp] + Acyl-carrier protein + CO2 (R07762, EC 2.3.1.41). Catalysed by 3-oxoacyl-[acyl-carrier-protein] synthase I: fabB.
3-Oxostearoyl-[acp] <=> (3R)-3-Hydroxyoctadecanoyl-[acyl-carrier protein]. 3-Oxostearoyl-[acp] + NADPH + H+ <=> (3R)-3-Hydroxyoctadecanoyl-[acyl-carrier protein] + NADP+ (R07763, EC 1.1.1.100). Catalysed by 3-oxoacyl-[acyl-carrier protein] reductase: fabG.
Pantetheine 4'-phosphate <=> Dephospho-CoA. Dephospho-CoA + H2O <=> Pantetheine 4'-phosphate + AMP (R03036, EC 3.6.1.9). Catalysed by nucleoside triphosphate diphosphatase: mazG (ACEVBK_02445).
(S)-3-Hydroxybutanoyl-CoA <=> (R)-3-Hydroxybutanoyl-CoA (R03276, EC 5.1.2.3). Catalysed by 3-hydroxyacyl-CoA dehydrogenase / enoyl-CoA hydratase / 3-hydroxybutyryl-CoA epimerase: fadJ; 3-hydroxyacyl-CoA dehydrogenase / enoyl-CoA hydratase / 3-hydroxybutyryl-CoA epimerase / enoyl-CoA isomerase: fadB.
Crotonoyl-CoA <=> Butanoyl-CoA. Butanoyl-CoA + NAD+ <=> Crotonoyl-CoA + NADH + H+ (R01171, EC 1.3.1.44). Catalysed by enoyl-[acyl-carrier protein] reductase / trans-2-enoyl-CoA reductase (NAD+): fabV.
3-Oxopropanoate <=> beta-Alanine. beta-Alanine + 2-Oxoglutarate <=> 3-Oxopropanoate + L-Glutamate (R00908, EC 2.6.1.19). Catalysed by 4-aminobutyrate aminotransferase / (S)-3-amino-2-methylpropionate transaminase / 5-aminovalerate transaminase: gabT.
Propanoyl-CoA <=> Propanoyl phosphate. Propanoyl-CoA + Orthophosphate <=> Propanoyl phosphate + CoA (R00921, EC 2.3.1.8). Catalysed by phosphate acetyltransferase: pta.
Propanoyl-CoA <=> 2-Methylacetoacetyl-CoA. Propanoyl-CoA + Acetyl-CoA <=> CoA + 2-Methylacetoacetyl-CoA (R00927, EC 2.3.1.16). Catalysed by acetyl-CoA acyltransferase: fadA, fadI.
L-Glutamate <=> L-Glutamine. L-Glutamine + H2O <=> L-Glutamate + Ammonia (R00256, EC 3.5.1.2, 6.3.5.5). Catalysed by glutaminase: glsB (ACEVBK_06060); carbamoyl-phosphate synthase large subunit: carB; carbamoyl-phosphate synthase small subunit: carA.
L-Glutamate <=> D-Glutamate (R00260, EC 5.1.1.3). Catalysed by glutamate racemase: murI (ACEVBK_18280).
2-Oxoglutarate <=> L-Glutamate. 2 L-Glutamate + NADP+ <=> L-Glutamine + 2-Oxoglutarate + NADPH + H+ (R00114, EC 1.4.1.13). Catalysed by glutamate synthase (NADPH) large chain: gltB.
L-Glutamate <=> (S)-1-Pyrroline-5-carboxylate. (S)-1-Pyrroline-5-carboxylate + NAD+ + 2 H2O <=> L-Glutamate + NADH + H+ (R00707, EC 1.2.1.88). Catalysed by RHH-type transcriptional regulator, proline utilization regulon repressor / proline dehydrogenase / delta 1-pyrroline-5-carboxylate dehydrogenase: putA.
2-Oxoglutarate <=> L-Glutamate. L-Glutamate + NAD+ + H2O <=> 2-Oxoglutarate + Ammonia + NADH + H+ (R00243, EC 1.4.1.3). Catalysed by glutamate dehydrogenase (NAD(P)+): ACEVBK_09125.
Glyoxylate <=> 2-Hydroxy-3-oxopropanoate. 2 Glyoxylate <=> 2-Hydroxy-3-oxopropanoate + CO2 (R00013, EC 4.1.1.47). Catalysed by tartronate-semialdehyde synthase: gcl (ACEVBK_18880).
L-erythro-4-Hydroxyglutamate <=> L-1-Pyrroline-3-hydroxy-5-carboxylate. L-1-Pyrroline-3-hydroxy-5-carboxylate + NAD+ + 2 H2O <=> L-erythro-4-Hydroxyglutamate + NADH + H+ (R04444, EC 1.2.1.88). Catalysed by RHH-type transcriptional regulator, proline utilization regulon repressor / proline dehydrogenase / delta 1-pyrroline-5-carboxylate dehydrogenase: putA.
L-erythro-4-Hydroxyglutamate <=> L-1-Pyrroline-3-hydroxy-5-carboxylate. L-1-Pyrroline-3-hydroxy-5-carboxylate + NADP+ + 2 H2O <=> L-erythro-4-Hydroxyglutamate + NADPH + H+ (R04445, EC 1.2.1.88). Catalysed by RHH-type transcriptional regulator, proline utilization regulon repressor / proline dehydrogenase / delta 1-pyrroline-5-carboxylate dehydrogenase: putA.
L-erythro-4-Hydroxyglutamate <=> L-4-Hydroxyglutamate semialdehyde. L-erythro-4-Hydroxyglutamate + NADH + H+ <=> L-4-Hydroxyglutamate semialdehyde + NAD+ + H2O (R05051, EC 1.2.1.88). Catalysed by RHH-type transcriptional regulator, proline utilization regulon repressor / proline dehydrogenase / delta 1-pyrroline-5-carboxylate dehydrogenase: putA.
L-Threonine <=> L-2-Amino-3-oxobutanoic acid. L-Threonine + NAD+ <=> L-2-Amino-3-oxobutanoic acid + NADH + H+ (R01465, EC 1.1.1.103). Catalysed by threonine 3-dehydrogenase: tdh (ACEVBK_18500).
Acetate <=> Acetyl adenylate. ATP + Acetate <=> Diphosphate + Acetyl adenylate (R00316, EC 6.2.1.1). Catalysed by acetyl-CoA synthetase: acs.
Acetyl adenylate <=> Acetyl-CoA. Acetyl adenylate + CoA <=> AMP + Acetyl-CoA (R00236, EC 6.2.1.1). Catalysed by acetyl-CoA synthetase: acs.
Acetyl phosphate <=> Acetate. Acetyl phosphate + H2O <=> Acetate + Orthophosphate (R00317, EC 3.6.1.7). Catalysed by acylphosphatase: yccX (ACEVBK_09440).
Pyruvate <=> Acetyl-CoA. Pyruvate + CoA + NAD+ <=> Acetyl-CoA + CO2 + NADH + H+ (R00209, EC 1.2.1.104). Catalysed by pyruvate dehydrogenase E1 component: aceE (ACEVBK_03440); dihydrolipoyl dehydrogenase: ACEVBK_03845; pyruvate dehydrogenase E2 component (dihydrolipoyllysine-residue acetyltransferase): aceF (ACEVBK_03445).
Pyruvate <=> Acetyl-CoA. Acetyl-CoA + Formate <=> CoA + Pyruvate (R00212, EC 2.3.1.54). Catalysed by formate C-acetyltransferase: pflB (ACEVBK_14950).
Pyruvate <=> L-Cysteine. L-Cysteine + H2O <=> Hydrogen sulfide + Pyruvate + Ammonia (R00782, EC 4.4.1.13). Catalysed by cysteine-S-conjugate beta-lyase: ACEVBK_07935.
L-Cystine <=> Thiocysteine. L-Cystine + H2O <=> Pyruvate + Ammonia + Thiocysteine (R02408, EC 4.4.1.13). Catalysed by cysteine-S-conjugate beta-lyase: ACEVBK_07935.
L-Cysteine <=> D-Cysteine (R00903, EC 5.1.1.10). Catalysed by amino-acid racemase: alr.
Sulfoacetaldehyde <=> Acetyl phosphate. Sulfoacetaldehyde + Orthophosphate <=> Acetyl phosphate + Sulfite (R05651, EC 2.3.3.15). Catalysed by sulfoacetaldehyde acetyltransferase: xsc (ACEVBK_01825).
Phosphoenolpyruvate <=> Pyruvate. Nucleoside triphosphate + Pyruvate <=> NDP + Phosphoenolpyruvate (R02320, EC 2.7.1.40). Catalysed by pyruvate kinase: pyk.
Oxaloacetate <=> L-Aspartate. L-Aspartate + H2O + Oxygen <=> Oxaloacetate + Ammonia + Hydrogen peroxide (R00357, EC 1.4.3.16). Catalysed by L-aspartate oxidase: nadB.
Oxaloacetate <=> Pyruvate. Oxaloacetate + 2 Sodium cation <=> Pyruvate + CO2 + 2 Sodium cation (R12212, EC 7.2.4.2). Catalysed by oxaloacetate decarboxylase (Na+ extruding) subunit alpha: oadA (ACEVBK_03780).
2-Oxoglutarate <=> Succinyl-CoA. 2-Oxoglutarate + CoA + NAD+ <=> Succinyl-CoA + CO2 + NADH + H+ (R08549, EC 1.2.1.105). Catalysed by 2-oxoglutarate dehydrogenase E1 component: sucA; dihydrolipoyl dehydrogenase: ACEVBK_03845; 2-oxoglutarate dehydrogenase E2 component (dihydrolipoamide succinyltransferase): odhB.
D-Glutamate <=> D-Glutamine. D-Glutamine + H2O <=> D-Glutamate + Ammonia (R01579, EC 3.5.1.2). Catalysed by glutaminase: glsB.
L-Glutamine <=> D-Glutamine (R00579, EC 5.1.1.10). Catalysed by amino-acid racemase: alr.
2-Methylprop-2-enoyl-CoA <=> (S)-3-Hydroxyisobutyryl-CoA. 2-Methylprop-2-enoyl-CoA + H2O <=> (S)-3-Hydroxyisobutyryl-CoA (R04224, EC 4.2.1.17). Catalysed by 3-hydroxyacyl-CoA dehydrogenase / enoyl-CoA hydratase / 3-hydroxybutyryl-CoA epimerase: fadJ; 3-hydroxyacyl-CoA dehydrogenase / enoyl-CoA hydratase / 3-hydroxybutyryl-CoA epimerase / enoyl-CoA isomerase: fadB.
(S)-3-Hydroxyisobutyrate <=> (S)-Methylmalonate semialdehyde. (S)-3-Hydroxyisobutyrate + NAD+ <=> (S)-Methylmalonate semialdehyde + NADH + H+ (R05066, EC 1.1.1.31). Catalysed by 3-hydroxyisobutyrate dehydrogenase: mmsB (ACEVBK_03645).
(S)-Methylmalonate semialdehyde <=> L-3-Aminoisobutanoate. L-3-Aminoisobutanoate + 2-Oxoglutarate <=> (S)-Methylmalonate semialdehyde + L-Glutamate (R04188, EC 2.6.1.22). Catalysed by 4-aminobutyrate aminotransferase / (S)-3-amino-2-methylpropionate transaminase / 5-aminovalerate transaminase: gabT.
L-Phenylalanine <=> 2-Phenylacetamide. L-Phenylalanine + Oxygen <=> 2-Phenylacetamide + CO2 (R00698, EC 1.11.1.21). Catalysed by catalase-peroxidase: katG (ACEVBK_19460).
L-Phenylalanine <=> L-Tyrosine. Tetrahydrobiopterin + L-Phenylalanine + Oxygen <=> Dihydrobiopterin + L-Tyrosine + H2O (R01795, EC 1.14.16.1). Catalysed by phenylalanine-4-hydroxylase: phhA (ACEVBK_04380).
4-Coumaryl alcohol <=> p-Hydroxyphenyl lignin (R04007, EC 1.11.1.21). Catalysed by catalase-peroxidase: katG.
Coniferyl alcohol <=> Guaiacyl lignin (R02596, EC 1.11.1.21). Catalysed by catalase-peroxidase: katG.
Sinapyl alcohol <=> Syringyl lignin (R03919, EC 1.11.1.21). Catalysed by catalase-peroxidase: katG.
Itaconate <=> Itaconyl-CoA. ATP + Itaconate + CoA <=> ADP + Orthophosphate + Itaconyl-CoA (R02404, EC 6.2.1.5). Catalysed by succinyl-CoA synthetase alpha subunit: sucD; succinyl-CoA synthetase beta subunit: sucC.
2-Deoxy-5-keto-D-gluconic acid 6-phosphate <=> 2-Deoxy-5-keto-D-gluconic acid. 2-Deoxy-5-keto-D-gluconic acid + ATP <=> 2-Deoxy-5-keto-D-gluconic acid 6-phosphate + ADP (R05661, EC 2.7.1.92). Catalysed by 5-dehydro-2-deoxygluconokinase: iolC (ACEVBK_13110).
GTP <=> GMP. GTP + H2O <=> GMP + Diphosphate (R00426, EC 3.6.1.9). Catalysed by nucleoside triphosphate diphosphatase: mazG.
GTP <=> Guanosine 3'-diphosphate 5'-triphosphate. ATP + GTP <=> AMP + Guanosine 3'-diphosphate 5'-triphosphate (R00429, EC 2.7.6.5). Catalysed by GTP pyrophosphokinase: relA (ACEVBK_02440); GTP diphosphokinase / guanosine-3',5'-bis(diphosphate) 3'-diphosphatase: spoT (ACEVBK_18640).
Guanosine 3'-diphosphate 5'-triphosphate <=> Guanosine 3',5'-bis(diphosphate). Guanosine 3'-diphosphate 5'-triphosphate + H2O <=> Guanosine 3',5'-bis(diphosphate) + Orthophosphate (R03409, EC 3.6.1.11, 3.6.1.40). Catalysed by exopolyphosphatase / guanosine-5'-triphosphate,3'-diphosphate pyrophosphatase: ppx (ACEVBK_13155), gppA (ACEVBK_17620).
Guanosine 3',5'-bis(diphosphate) <=> GDP. Guanosine 3',5'-bis(diphosphate) + H2O <=> GDP + Diphosphate (R00336, EC 3.1.7.2). Catalysed by GTP diphosphokinase / guanosine-3',5'-bis(diphosphate) 3'-diphosphatase: spoT.
GDP <=> GTP. GTP + Pyruvate <=> GDP + Phosphoenolpyruvate (R00430, EC 2.7.1.40). Catalysed by pyruvate kinase: pyk.
GTP <=> 3',5'-Cyclic GMP. GTP <=> 3',5'-Cyclic GMP + Diphosphate (R00434, EC 4.6.1.1). Catalysed by adenylate cyclase, class 1: ACEVBK_19330.
GMP <=> Guanosine. ATP + Guanosine <=> ADP + GMP (R01228, EC 2.7.1.73). Catalysed by inosine kinase: ACEVBK_17120.
Guanine <=> GMP. GMP + Diphosphate <=> Guanine + 5-Phospho-alpha-D-ribose 1-diphosphate (R01229, EC 2.4.2.22, 2.4.2.8). Catalysed by hypoxanthine phosphoribosyltransferase: hpt (ACEVBK_17885); xanthine phosphoribosyltransferase: gpt (ACEVBK_14620).
Xanthine <=> Xanthosine 5'-phosphate. Xanthosine 5'-phosphate + Diphosphate <=> Xanthine + 5-Phospho-alpha-D-ribose 1-diphosphate (R02142, EC 2.4.2.22, 2.4.2.8). Catalysed by hypoxanthine phosphoribosyltransferase: hpt; xanthine phosphoribosyltransferase: gpt.
Xanthosine 5'-phosphate <=> Xanthosine. Xanthosine 5'-phosphate + H2O <=> Xanthosine + Orthophosphate (R02719, EC 3.1.3.5). Catalysed by 5'/3'-nucleotidase: surE.
Xanthosine <=> Xanthine. Xanthosine + Orthophosphate <=> Xanthine + alpha-D-Ribose 1-phosphate (R02297, EC 2.4.2.1). Catalysed by purine-nucleoside phosphorylase: deoD.
dGTP <=> dGMP. dGTP + H2O <=> dGMP + Diphosphate (R01855, EC 3.6.1.-). Catalysed by XTP/dITP diphosphohydrolase: rdgB (ACEVBK_02220).
dGTP <=> Deoxyguanosine. dGTP + H2O <=> Deoxyguanosine + Triphosphate (R01856, EC 3.1.5.1). Catalysed by dGTPase: dgt (ACEVBK_17740).
Deoxyguanosine <=> dGMP. dGMP + H2O <=> Deoxyguanosine + Orthophosphate (R01968, EC 3.1.3.5, 3.1.3.89). Catalysed by 5'/3'-nucleotidase: surE; 5'-deoxynucleotidase: yfbR (ACEVBK_06475).
Deoxyguanosine <=> Guanine. Deoxyguanosine + Orthophosphate <=> Guanine + 2-Deoxy-D-ribose 1-phosphate (R01969, EC 2.4.2.1). Catalysed by purine-nucleoside phosphorylase: deoD.
GTP <=> dGTP. GTP + Formate <=> dGTP + CO2 + H2O (R11633, EC 1.1.98.6). Catalysed by ribonucleoside-triphosphate reductase (formate): nrdD (ACEVBK_08275).
Dihydrofolate <=> Folate. Dihydrofolate + NAD+ <=> Folate + NADH + H+ (R02235, EC 1.5.1.3). Catalysed by dihydrofolate reductase: folA.
Folate <=> Tetrahydrofolate. Tetrahydrofolate + 2 NAD+ <=> Folate + 2 NADH + 2 H+ (R00937, EC 1.5.1.3). Catalysed by dihydrofolate reductase: folA.
Tetrahydrofolate <=> 10-Formyltetrahydrofolate. 10-Formyltetrahydrofolate + H2O <=> Formate + Tetrahydrofolate (R00944, EC 3.5.1.10). Catalysed by formyltetrahydrofolate deformylase: purU (ACEVBK_06485), purU (ACEVBK_06940), purU (ACEVBK_12125).
Tetrahydrofolate <=> 10-Formyltetrahydrofolate. L-Methionyl-tRNA + 10-Formyltetrahydrofolate <=> Tetrahydrofolate + N-Formylmethionyl-tRNA (R03940, EC 2.1.2.9). Catalysed by methionyl-tRNA formyltransferase: fmt (ACEVBK_16485).
Tetrahydrofolate <=> 5,10-Methenyltetrahydrofolate. 5'-Phosphoribosylglycinamide + 5,10-Methenyltetrahydrofolate + H2O <=> 5'-Phosphoribosyl-N-formylglycinamide + Tetrahydrofolate (R04326, EC 2.1.2.2). Catalysed by phosphoribosylglycinamide formyltransferase 1: purN.
Folate <=> Tetrahydrofolate. Tetrahydrofolate + 2 NADP+ <=> Folate + 2 NADPH + 2 H+ (R00940, EC 1.5.1.3). Catalysed by dihydrofolate reductase: folA.
Dihydrofolate <=> Folate. Dihydrofolate + NADP+ <=> Folate + NADPH + H+ (R02236, EC 1.5.1.3). Catalysed by dihydrofolate reductase: folA.
Thiosulfate <=> Sulfite. Thiosulfate + Cyanide ion <=> Sulfite + Thiocyanate (R01931, EC 2.8.1.1). Catalysed by thiosulfate sulfurtransferase: glpE (ACEVBK_18465).
AMP <=> Adenine. AMP + H2O <=> Adenine + D-Ribose 5-phosphate (R00182, EC 3.2.2.4). Catalysed by pyrimidine/purine-5'-nucleotide nucleosidase: ppnN (ACEVBK_06000).
Adenosine <=> Adenine. Adenosine + Orthophosphate <=> Adenine + alpha-D-Ribose 1-phosphate (R01561, EC 2.4.2.1). Catalysed by purine-nucleoside phosphorylase: deoD.
AMP <=> Adenine. AMP + Diphosphate <=> Adenine + 5-Phospho-alpha-D-ribose 1-diphosphate (R00190, EC 2.4.2.7). Catalysed by adenine phosphoribosyltransferase: apt (ACEVBK_08690).
ATP <=> AMP. ATP + H2O <=> AMP + Diphosphate (R00087, EC 3.6.1.9). Catalysed by nucleoside triphosphate diphosphatase: mazG.
ATP <=> 3',5'-Cyclic AMP. ATP <=> 3',5'-Cyclic AMP + Diphosphate (R00089, EC 4.6.1.1). Catalysed by adenylate cyclase, class 1: ACEVBK_19330.
3',5'-Cyclic AMP <=> AMP. 3',5'-Cyclic AMP + H2O <=> AMP (R00191, EC 3.1.4.53). Catalysed by 3',5'-cyclic-AMP phosphodiesterase: cpdA (ACEVBK_02160).
dATP <=> dADP. dATP + Pyruvate <=> dADP + Phosphoenolpyruvate (R01138, EC 2.7.1.40). Catalysed by pyruvate kinase: pyk.
dADP <=> dAMP. ATP + dAMP <=> ADP + dADP (R01547, EC 2.7.4.3). Catalysed by adenylate kinase: adk.
dAMP <=> Deoxyadenosine. dAMP + H2O <=> Deoxyadenosine + Orthophosphate (R02088, EC 3.1.3.5, 3.1.3.89). Catalysed by 5'/3'-nucleotidase: surE; 5'-deoxynucleotidase: yfbR.
Deoxyadenosine <=> Deoxyinosine. Deoxyadenosine + H2O <=> Deoxyinosine + Ammonia (R02556, EC 3.5.4.4). Catalysed by adenosine deaminase: add.
Deoxyadenosine <=> Adenine. Deoxyadenosine + Orthophosphate <=> Adenine + 2-Deoxy-D-ribose 1-phosphate (R02557, EC 2.4.2.1). Catalysed by purine-nucleoside phosphorylase: deoD.
ATP <=> dATP. ATP + Formate <=> dATP + CO2 + H2O (R11634, EC 1.1.98.6). Catalysed by ribonucleoside-triphosphate reductase (formate): nrdD.
Cob(I)yrinate a,c diamide <=> Adenosyl cobyrinate a,c diamide. Cob(I)yrinate a,c diamide + ATP <=> Adenosyl cobyrinate a,c diamide + Triphosphate (R05220, EC 2.5.1.17). Catalysed by cob(I)alamin adenosyltransferase: cobO.
1-(5'-Phosphoribosyl)-5-amino-4-imidazolecarboxamide <=> 5-Amino-4-imidazolecarboxyamide. 1-(5'-Phosphoribosyl)-5-amino-4-imidazolecarboxamide + Diphosphate <=> 5-Amino-4-imidazolecarboxyamide + 5-Phospho-alpha-D-ribose 1-diphosphate (R04378, EC 2.4.2.7). Catalysed by adenine phosphoribosyltransferase: apt.
IMP <=> Inosine. ATP + Inosine <=> ADP + IMP (R01131, EC 2.7.1.73). Catalysed by inosine kinase: ACEVBK_17120.
Hypoxanthine <=> Deoxyinosine. Deoxyinosine + Orthophosphate <=> Hypoxanthine + 2-Deoxy-D-ribose 1-phosphate (R02748, EC 2.4.2.1). Catalysed by purine-nucleoside phosphorylase: deoD.
IMP <=> Hypoxanthine. IMP + Diphosphate <=> Hypoxanthine + 5-Phospho-alpha-D-ribose 1-diphosphate (R01132, EC 2.4.2.8). Catalysed by hypoxanthine phosphoribosyltransferase: hpt.
IMP <=> GMP. IMP + Ammonia + NADP+ <=> GMP + NADPH + H+ (R01134, EC 1.7.1.7). Catalysed by GMP reductase: ACEVBK_15735.
Dimethylallyl diphosphate <=> tRNA containing 6-isopentenyladenosine. Dimethylallyl diphosphate + tRNA adenine <=> Diphosphate + tRNA containing 6-isopentenyladenosine (R01122, EC 2.5.1.75). Catalysed by tRNA dimethylallyltransferase: miaA (ACEVBK_15635).
2-Oxobutanoate <=> Propanoyl-CoA. 2-Oxobutanoate + CoA <=> Propanoyl-CoA + Formate (R06987, EC 2.3.1.54). Catalysed by formate C-acetyltransferase: pflB.
D-Fructose 1-phosphate <=> Glycerone phosphate. D-Fructose 1-phosphate <=> Glycerone phosphate + D-Glyceraldehyde (R02568, EC 4.1.2.13). Catalysed by fructose-bisphosphate aldolase, class II: fbaA.
D-Fructose 1-phosphate <=> D-Fructose 1,6-bisphosphate. ATP + D-Fructose 1-phosphate <=> ADP + D-Fructose 1,6-bisphosphate (R13203, EC 2.7.1.56). Catalysed by 1-phosphofructokinase: pfkB (ACEVBK_11140).
beta-D-Glucose <=> beta-D-Glucose 6-phosphate. ATP + beta-D-Glucose <=> ADP + beta-D-Glucose 6-phosphate (R01600, EC 2.7.1.2). Catalysed by glucokinase: glk.
alpha-D-Glucose 6-phosphate <=> alpha-D-Glucose. Protein N(pi)-phospho-L-histidine + D-Glucose <=> Protein histidine + alpha-D-Glucose 6-phosphate (R02738, EC 2.7.1.199). Catalysed by sugar PTS system EIIA component: crr (ACEVBK_15465); glucose PTS system EIICB or EIICBA component: ptsG (ACEVBK_02450).
CTP <=> CMP. CTP + H2O <=> CMP + Diphosphate (R00515, EC 3.6.1.9). Catalysed by nucleoside triphosphate diphosphatase: mazG.
CMP <=> Cytosine. CMP + H2O <=> Cytosine + D-Ribose 5-phosphate (R00510, EC 3.2.2.10). Catalysed by pyrimidine/purine-5'-nucleotide nucleosidase: ppnN.
CMP <=> Cytidine. CMP + H2O <=> Cytidine + Orthophosphate (R00511, EC 3.1.3.5, 3.1.3.-). Catalysed by 5'/3'-nucleotidase: surE; pyrimidine 5'-nucleotidase: yjjG (ACEVBK_00885).
Cytidine <=> Uridine. Cytidine + H2O <=> Uridine + Ammonia (R01878, EC 3.5.4.5). Catalysed by cytidine deaminase: cdd (ACEVBK_08720).
Uracil <=> Cytosine. Cytosine + H2O <=> Uracil + Ammonia (R00974, EC 3.5.4.1). Catalysed by cytosine/creatinine deaminase: codA (ACEVBK_12100).
CMP <=> Cytidine. ATP + Cytidine <=> ADP + CMP (R00513, EC 2.7.1.48). Catalysed by uridine kinase: udk (ACEVBK_09510).
CMP <=> Cytidine. UTP + Cytidine <=> UDP + CMP (R00516). Catalysed by uridine kinase: udk.
CMP <=> Cytidine. GTP + Cytidine <=> GDP + CMP (R00517, EC 2.7.1.48). Catalysed by uridine kinase: udk.
CMP <=> Cytidine. dATP + Cytidine <=> dADP + CMP (R01548). Catalysed by uridine kinase: udk.
CMP <=> Cytidine. dGTP + Cytidine <=> dGDP + CMP (R02091). Catalysed by uridine kinase: udk.
CMP <=> Cytidine. dCTP + Cytidine <=> dCDP + CMP (R02371). Catalysed by uridine kinase: udk.
CMP <=> Cytidine. dUTP + Cytidine <=> dUDP + CMP (R02372). Catalysed by uridine kinase: udk.
CDP <=> CMP. ATP + CMP <=> ADP + CDP (R00512, EC 2.7.4.25). Catalysed by CMP/dCMP kinase: cmk (ACEVBK_11125).
dCTP <=> dUTP. dCTP + H2O <=> dUTP + Ammonia (R02325, EC 3.5.4.13). Catalysed by dCTP deaminase: dcd (ACEVBK_09515).
dUDP <=> dUMP. ATP + dUMP <=> ADP + dUDP (R02098, EC 2.7.4.9). Catalysed by dTMP kinase: tmk.
dUTP <=> UTP. UTP + Formate <=> dUTP + CO2 + H2O (R11635, EC 1.1.98.6). Catalysed by ribonucleoside-triphosphate reductase (formate): nrdD.
CTP <=> dCTP. CTP + Formate <=> dCTP + CO2 + H2O (R11636, EC 1.1.98.6). Catalysed by ribonucleoside-triphosphate reductase (formate): nrdD.
L-Serine <=> D-Serine (R00589, EC 5.1.1.10). Catalysed by amino-acid racemase: alr.
D-Serine <=> Pyruvate. D-Serine <=> Pyruvate + Ammonia (R00221, EC 4.3.1.18). Catalysed by D-serine dehydratase: dsdA (ACEVBK_15485).
L-Serine <=> 5,10-Methylenetetrahydromethanopterin. L-Serine + 5,6,7,8-Tetrahydromethanopterin <=> 5,10-Methylenetetrahydromethanopterin + Glycine + H2O (R09099, EC 2.1.2.1). Catalysed by glycine hydroxymethyltransferase: glyA.
D-Glycerate <=> 2-Hydroxy-3-oxopropanoate. D-Glycerate + NAD+ <=> 2-Hydroxy-3-oxopropanoate + NADH + H+ (R01745, EC 1.1.1.60). Catalysed by 2-hydroxy-3-oxopropionate reductase: glxR (ACEVBK_18890).
D-Glycerate <=> 2-Hydroxy-3-oxopropanoate. D-Glycerate + NADP+ <=> 2-Hydroxy-3-oxopropanoate + NADPH + H+ (R01747, EC 1.1.1.60). Catalysed by 2-hydroxy-3-oxopropionate reductase: glxR.
Chitobiose <=> N-Acetyl-D-glucosamine. Chitobiose + H2O <=> 2 N-Acetyl-D-glucosamine (R00022, EC 3.2.1.52). Catalysed by beta-N-acetylhexosaminidase: nagZ (ACEVBK_07420).
Uroporphyrinogen I <=> Coproporphyrinogen I. Uroporphyrinogen I <=> Coproporphyrinogen I + 4 CO2 (R04972, EC 4.1.1.37). Catalysed by uroporphyrinogen decarboxylase: hemE.
Heme <=> Heme O. Heme + H2O + trans,trans-Farnesyl diphosphate <=> Heme O + Diphosphate (R07411, EC 2.5.1.141). Catalysed by heme o synthase: cyoE (ACEVBK_01030), cyoE (ACEVBK_18395).
Heme O <=> Heme A. Heme O + H2O + 2 Acceptor <=> Heme A + 2 Reduced acceptor (R07412, EC 1.17.99.9). Catalysed by heme a synthase: ACEVBK_18400.
Hydroxyproline <=> L-1-Pyrroline-3-hydroxy-5-carboxylate. Hydroxyproline + NAD+ <=> L-1-Pyrroline-3-hydroxy-5-carboxylate + NADH + H+ (R03291, EC 1.5.1.2). Catalysed by pyrroline-5-carboxylate reductase: proC.
Hydroxyproline <=> L-1-Pyrroline-3-hydroxy-5-carboxylate. Hydroxyproline + NADP+ <=> L-1-Pyrroline-3-hydroxy-5-carboxylate + NADPH + H+ (R03293, EC 1.5.1.2). Catalysed by pyrroline-5-carboxylate reductase: proC.
alpha-D-Ribose 1-phosphate <=> D-Ribose 5-phosphate (R01057, EC 5.4.2.2). Catalysed by phosphoglucomutase: pgm.
UMP <=> UTP. UTP + H2O <=> UMP + Diphosphate (R00662, EC 3.6.1.9). Catalysed by nucleoside triphosphate diphosphatase: mazG.
UMP <=> Uridine. UMP + H2O <=> Uridine + Orthophosphate (R00963, EC 3.1.3.5, 3.1.3.-). Catalysed by 5'/3'-nucleotidase: surE; pyrimidine 5'-nucleotidase: yjjG.
UMP <=> Uracil. UMP + Diphosphate <=> Uracil + 5-Phospho-alpha-D-ribose 1-diphosphate (R00966, EC 2.4.2.9). Catalysed by uracil phosphoribosyltransferase: upp (ACEVBK_14140).
UMP <=> Uridine. UTP + Uridine <=> UDP + UMP (R00967). Catalysed by uridine kinase: udk.
UMP <=> Uridine. GTP + Uridine <=> GDP + UMP (R00968, EC 2.7.1.48). Catalysed by uridine kinase: udk.
UMP <=> Uridine. ITP + Uridine <=> IDP + UMP (R00970). Catalysed by uridine kinase: udk.
UMP <=> Uridine. dGTP + Uridine <=> dGDP + UMP (R01880). Catalysed by uridine kinase: udk.
UMP <=> Uridine. dTTP + Uridine <=> dTDP + UMP (R02097). Catalysed by uridine kinase: udk.
UMP <=> Uridine. dCTP + Uridine <=> dCDP + UMP (R02327). Catalysed by uridine kinase: udk.
UMP <=> Uridine. dUTP + Uridine <=> dUDP + UMP (R02332). Catalysed by uridine kinase: udk.
UMP <=> Uracil. UMP + H2O <=> Uracil + D-Ribose 5-phosphate (R12955, EC 3.2.2.10). Catalysed by pyrimidine/purine-5'-nucleotide nucleosidase: ppnN.
Thiamin diphosphate <=> Thiamin monophosphate. Thiamin diphosphate + H2O <=> Thiamin monophosphate + Orthophosphate (R00615, EC 3.6.1.-). Catalysed by ribosome biogenesis GTPase / thiamine phosphate phosphatase: rsgA.
Thiamin diphosphate <=> Thiamin triphosphate. Thiamin diphosphate + ADP <=> Thiamin triphosphate + AMP (R11319, EC 2.7.4.3). Catalysed by adenylate kinase: adk.
Inositol 1-phosphate <=> myo-Inositol. Inositol 1-phosphate + H2O <=> myo-Inositol + Orthophosphate (R01185, EC 3.1.3.25). Catalysed by myo-inositol-1(or 4)-monophosphatase: suhB.
2,4,6/3,5-Pentahydroxycyclohexanone <=> 3D-3,5/4-Trihydroxycyclohexane-1,2-dione. 2,4,6/3,5-Pentahydroxycyclohexanone <=> 3D-3,5/4-Trihydroxycyclohexane-1,2-dione + H2O (R02782, EC 4.2.1.44). Catalysed by inosose dehydratase: iolE (ACEVBK_13100).
Menaquinone <=> Menaquinol. Menaquinone + H+ + NADH <=> Menaquinol + NAD+ (R02964, EC 1.6.5.2). Catalysed by NAD(P)H dehydrogenase (quinone): wrbA (ACEVBK_05440), wrbA (ACEVBK_06995).
2-Polyprenyl-6-methoxyphenol <=> 2-Polyprenyl-6-methoxy-1,4-benzoquinone. 2-Polyprenyl-6-methoxyphenol + Oxygen <=> 2-Polyprenyl-6-methoxy-1,4-benzoquinone + H2O (R08773, EC 1.14.13.-). Catalysed by 2-octaprenyl-6-methoxyphenol hydroxylase: ubiH.
2-Polyprenyl-6-methoxy-1,4-benzoquinone <=> 2-Polyprenyl-3-methyl-6-methoxy-1,4-benzoquinone. 2-Polyprenyl-6-methoxy-1,4-benzoquinone + S-Adenosyl-L-methionine <=> 2-Polyprenyl-3-methyl-6-methoxy-1,4-benzoquinone + S-Adenosyl-L-homocysteine (R08774). Catalysed by demethylmenaquinone methyltransferase / 2-methoxy-6-polyprenyl-1,4-benzoquinol methylase: ubiE.
Links Ubiquinol and Ubiquinone. 2 Ubiquinol + Oxygen + 4 H+ <=> 2 Ubiquinone + 2 H2O + 4 H+ (R11325, EC 7.1.1.7). Catalysed by cytochrome bd ubiquinol oxidase subunit II: cydB (ACEVBK_04325).
Links Ubiquinol and Ubiquinone. 2 Ubiquinol + Oxygen + 8 H+ <=> 2 Ubiquinone + 2 H2O + 8 H+ (R11335, EC 7.1.1.3). Catalysed by cytochrome o ubiquinol oxidase subunit I: cyoB (ACEVBK_01015).
L-Homocysteine <=> L-Methionine. S-Methyl-L-methionine + L-Homocysteine <=> 2 L-Methionine (R11063, EC 2.1.1.10). Catalysed by homocysteine S-methyltransferase: mmuM (ACEVBK_14260).
meso-2,6-Diaminoheptanedioate <=> UDP-N-acetylmuramoyl-L-alanyl-gamma-D-glutamyl-meso-2,6-diaminopimelate. ATP + UDP-N-acetylmuramoyl-L-alanyl-D-glutamate + meso-2,6-Diaminoheptanedioate <=> ADP + Orthophosphate + UDP-N-acetylmuramoyl-L-alanyl-gamma-D-glutamyl-meso-2,6-diaminopimelate (R02788, EC 6.3.2.13). Catalysed by UDP-N-acetylmuramoyl-L-alanyl-D-glutamate--2,6-diaminopimelate ligase: murE (ACEVBK_03105).
UDP-N-acetylmuramoyl-L-alanyl-gamma-D-glutamyl-meso-2,6-diaminopimelate <=> UDP-N-acetylmuramoyl-L-alanyl-D-glutamyl-6-carboxy-L-lysyl-D-alanyl-D-alanine. ATP + UDP-N-acetylmuramoyl-L-alanyl-gamma-D-glutamyl-meso-2,6-diaminopimelate + D-Alanyl-D-alanine <=> ADP + Orthophosphate + UDP-N-acetylmuramoyl-L-alanyl-D-glutamyl-6-carboxy-L-lysyl-D-alanyl-D-alanine (R04617, EC 6.3.2.10). Catalysed by UDP-N-acetylmuramoyl-tripeptide--D-alanyl-D-alanine ligase: murF (ACEVBK_03110).
UDP-N-acetylmuramoyl-L-alanyl-D-glutamyl-6-carboxy-L-lysyl-D-alanyl-D-alanine <=> Undecaprenyl-diphospho-N-acetylmuramoyl-L-alanyl-D-glutamyl-meso-2,6-diaminopimeloyl-D-alanyl-D-alanine. UDP-N-acetylmuramoyl-L-alanyl-D-glutamyl-6-carboxy-L-lysyl-D-alanyl-D-alanine + di-trans,poly-cis-Undecaprenyl phosphate <=> UMP + Undecaprenyl-diphospho-N-acetylmuramoyl-L-alanyl-D-glutamyl-meso-2,6-diaminopimeloyl-D-alanyl-D-alanine (R05630, EC 2.7.8.13). Catalysed by phospho-N-acetylmuramoyl-pentapeptide-transferase: mraY (ACEVBK_03115).
Undecaprenyl-diphospho-N-acetylmuramoyl-L-alanyl-D-glutamyl-meso-2,6-diaminopimeloyl-D-alanyl-D-alanine <=> Undecaprenyl-diphospho-N-acetylmuramoyl-(N-acetylglucosamine)-L-alanyl-D-glutamyl-meso-2,6-diaminopimeloyl-D-alanyl-D-alanine. Undecaprenyl-diphospho-N-acetylmuramoyl-L-alanyl-D-glutamyl-meso-2,6-diaminopimeloyl-D-alanyl-D-alanine + UDP-N-acetyl-alpha-D-glucosamine <=> Undecaprenyl-diphospho-N-acetylmuramoyl-(N-acetylglucosamine)-L-alanyl-D-glutamyl-meso-2,6-diaminopimeloyl-D-alanyl-D-alanine + UDP (R05032, EC 2.4.1.227). Catalysed by UDP-N-acetylglucosamine--N-acetylmuramyl-(pentapeptide) pyrophosphoryl-undecaprenol N-acetylglucosamine transferase: murG (ACEVBK_03130).
UDP-glucose <=> D-Glucose 1-phosphate. UDP-glucose + H2O <=> UMP + D-Glucose 1-phosphate (R00287, EC 3.6.1.9). Catalysed by nucleoside triphosphate diphosphatase: mazG.
Sucrose <=> D-Glucose + D-Fructose. Sucrose + H2O <=> D-Fructose + D-Glucose (R00801, EC 3.2.1.26). Catalysed by beta-fructofuranosidase: ACEVBK_01970.
UDP-glucose <=> Cellulose. UDP-glucose + Cellulose <=> UDP + Cellulose (R02889, EC 2.4.1.12). Catalysed by cellulose synthase (UDP-forming): bcsA (ACEVBK_00060), bcsA (ACEVBK_04480).
L-Formylkynurenine <=> Formylanthranilate. L-Formylkynurenine + H2O <=> Formylanthranilate + L-Alanine (R03936, EC 3.7.1.3). Catalysed by kynureninase: kynU.
Formylanthranilate <=> Anthranilate. Formylanthranilate + H2O <=> Formate + Anthranilate (R00988, EC 3.5.1.9). Catalysed by arylformamidase: kynB.
Anthranilate <=> L-Kynurenine. L-Kynurenine + H2O <=> Anthranilate + L-Alanine (R00987, EC 3.7.1.3). Catalysed by kynureninase: kynU.
3-Hydroxyanthranilate <=> Cinnavalininate. 2 3-Hydroxyanthranilate + 4 Oxygen <=> Cinnavalininate + 2 Superoxide + 2 Hydrogen peroxide + 2 H+ (R02670, EC 1.11.1.21). Catalysed by catalase-peroxidase: katG.
Nicotinate D-ribonucleotide <=> Nicotinate. Nicotinate D-ribonucleotide + Diphosphate + ADP + Orthophosphate <=> Nicotinate + 5-Phospho-alpha-D-ribose 1-diphosphate + ATP + H2O + H+ (R01724, EC 6.3.4.21). Catalysed by nicotinate phosphoribosyltransferase: pncB (ACEVBK_04385).
Nicotinate D-ribonucleotide <=> Deamino-NAD+. Deamino-NAD+ + H2O <=> AMP + Nicotinate D-ribonucleotide (R03004, EC 3.6.1.9). Catalysed by nucleoside triphosphate diphosphatase: mazG.
Nicotinate D-ribonucleotide <=> Nicotinate D-ribonucleoside. Nicotinate D-ribonucleotide + H2O <=> Nicotinate D-ribonucleoside + Orthophosphate (R03346, EC 3.1.3.5). Catalysed by 5'/3'-nucleotidase: surE.
